A KEGG organism pathway
Organism: Burkholderia pseudomallei MSHR305 (Prokaryotes > Bacteria > Betaproteobacteria > Burkholderia)
Derived from the reference map by orthology, which does not show that the pathway is active here.

## Reaction sequence 1 (genes listed for only part of it)
Step 1: L-Aspartate => 4-Phospho-L-aspartate. ATP + L-Aspartate <=> ADP + 4-Phospho-L-aspartate (R00480, EC 2.7.2.4). Catalysed by aspartate kinase: BDL_3304.
Step 2: 4-Phospho-L-aspartate => L-Aspartate 4-semialdehyde. L-Aspartate 4-semialdehyde + Orthophosphate + NADP+ <=> 4-Phospho-L-aspartate + NADPH + H+ (R02291, EC 1.2.1.11). Catalysed by aspartate-semialdehyde dehydrogenase: asd (BDL_5056).
Step 3: L-Aspartate 4-semialdehyde <=> L-Homoserine. L-Homoserine + NAD+ <=> L-Aspartate 4-semialdehyde + NADH + H+ (R01773, EC 1.1.1.3). Catalysed by homoserine dehydrogenase: BDL_25. Alternatively: L-Homoserine + NADP+ <=> L-Aspartate 4-semialdehyde + NADPH + H+ (R01775, EC 1.1.1.3). Catalysed by homoserine dehydrogenase: BDL_25.
Step 4: L-Homoserine <=> O-Succinyl-L-homoserine. Succinyl-CoA + L-Homoserine <=> CoA + O-Succinyl-L-homoserine (R01777, EC 2.3.1.46). Catalysed by homoserine O-acetyltransferase/O-succinyltransferase: metX (BDL_1795).
Step 5: O-Succinyl-L-homoserine => L-Cystathionine. Reaction R03260. No gene is listed for this step.
Step 6: From the product of step 3: L-Homoserine => O-Phospho-L-homoserine. Reaction R01771. No gene is listed for this step.
Step 7: O-Phospho-L-homoserine => L-Cystathionine. Reaction R13363. No gene is listed for this step.
Step 8: L-Cystathionine => L-Homocysteine. L-Cystathionine + H2O <=> L-Homocysteine + Ammonia + Pyruvate (R01286, EC 4.4.1.13). Catalysed by cysteine-S-conjugate beta-lyase: metC (BDL_90).
Step 9: L-Homocysteine => L-Methionine. 5-Methyltetrahydrofolate + L-Homocysteine <=> Tetrahydrofolate + L-Methionine (R00946, EC 2.1.1.13). Catalysed by 5-methyltetrahydrofolate--homocysteine methyltransferase: BDL_1596, metH (BDL_1597). Alternatively: 5-Methyltetrahydropteroyltri-L-glutamate + L-Homocysteine <=> Tetrahydropteroyltri-L-glutamate + L-Methionine (R04405, EC 2.1.1.14). Catalysed by 5-methyltetrahydropteroyltriglutamate--homocysteine methyltransferase: metE (BDL_2890).

## Reaction sequence 2 (genes listed for only part of it)
Step 1: L-Methionine => S-Adenosyl-L-methionine. Orthophosphate + Diphosphate + S-Adenosyl-L-methionine <=> ATP + L-Methionine + H2O (R00177, EC 2.5.1.6). Catalysed by S-adenosylmethionine synthetase: metK (BDL_1779).
Step 2: S-Adenosyl-L-methionine => S-Adenosyl-L-homocysteine. Reaction R04858. No gene is listed for this step.
Step 3: S-Adenosyl-L-homocysteine => L-Homocysteine. S-Adenosyl-L-homocysteine + H2O <=> Adenosine + L-Homocysteine (R00192, EC 3.13.2.1). Catalysed by adenosylhomocysteinase: ahcY (BDL_2085).
Step 4: L-Serine + L-Homocysteine => L-Cystathionine. Reaction R01290. No gene is listed for this step.

## Further reactions
  S-Adenosylmethioninamine => 5'-Methylthioadenosine. S-Adenosylmethioninamine + Putrescine <=> 5'-Methylthioadenosine + Spermidine (R01920, EC 2.5.1.16). Catalysed by spermidine synthase: BDL_2486, BDL_4438.
  5'-Methylthioadenosine => 5-Methylthio-D-ribose. 5'-Methylthioadenosine + H2O <=> Adenine + 5-Methylthio-D-ribose (R01401, EC 3.2.2.9). Catalysed by adenosylhomocysteine nucleosidase: mtnN (BDL_513).
  5'-Methylthioadenosine => S-Methyl-5-thio-D-ribose 1-phosphate. 5'-Methylthioadenosine + Orthophosphate <=> Adenine + S-Methyl-5-thio-D-ribose 1-phosphate (R01402, EC 2.4.2.28). Catalysed by purine-nucleoside/S-methyl-5'-thioadenosine phosphorylase / adenosine deaminase: BDL_80.
  4-Methylthio-2-oxobutanoic acid => L-Methionine. 4-Methylthio-2-oxobutanoic acid + L-Glutamate <=> L-Methionine + 2-Oxoglutarate (R07396, EC 2.6.1.57). Catalysed by aromatic-amino-acid transaminase: BDL_3595, tyrB (BDL_4092), tyrB (BDL_5670).
  S-Adenosyl-L-homocysteine => S-Ribosyl-L-homocysteine. S-Adenosyl-L-homocysteine + H2O <=> S-Ribosyl-L-homocysteine + Adenine (R00194, EC 3.2.2.9). Catalysed by adenosylhomocysteine nucleosidase: mtnN.
  L-Serine <=> O-Acetyl-L-serine. L-Serine + Acetyl-CoA <=> O-Acetyl-L-serine + CoA (R00586, EC 2.3.1.30). Catalysed by serine O-acetyltransferase: cysE (BDL_3295), BDL_4646, BDL_5870.
  L-Methionine => Methanethiol. L-Methionine + H2O <=> Methanethiol + Ammonia + 2-Oxobutanoate (R00654, EC 4.4.1.11). Catalysed by methionine-gamma-lyase: BDL_4202.
  Methanethiol => L-Methionine. O-Acetyl-L-homoserine + Methanethiol <=> L-Methionine + Acetate (R00651, EC 2.5.1.49). Catalysed by O-acetylhomoserine (thiol)-lyase: BDL_6081.
  S-Adenosyl-L-methionine => N-Acyl-L-homoserine lactone + 5'-Methylthioadenosine. Acyl-[acyl-carrier protein] + S-Adenosyl-L-methionine <=> Acyl-carrier protein + 5'-Methylthioadenosine + N-Acyl-L-homoserine lactone (R08940, EC 2.3.1.184). Catalysed by acyl homoserine lactone synthase: BDL_4173, BDL_4467; acyl homoserine lactone synthase: BDL_4919.
  L-Homoserine => O-Acetyl-L-homoserine. Acetyl-CoA + L-Homoserine <=> CoA + O-Acetyl-L-homoserine (R01776, EC 2.3.1.31). Catalysed by homoserine O-acetyltransferase/O-succinyltransferase: metX.
  O-Acetyl-L-homoserine => L-Homocysteine. O-Acetyl-L-homoserine + Hydrogen sulfide <=> L-Homocysteine + Acetate (R01287, EC 2.5.1.49). Catalysed by O-acetylhomoserine (thiol)-lyase: BDL_6081.
  O-Acetyl-L-homoserine => L-Homocysteine. O-Acetyl-L-homoserine + Thiosulfate + Thioredoxin + H+ <=> L-Homocysteine + Sulfite + Thioredoxin disulfide + Acetate (R02026). Catalysed by O-acetylhomoserine (thiol)-lyase: BDL_6081.
  2-Oxobutanoate <=> (S)-2-Aminobutanoate. (S)-2-Aminobutanoate + 2-Oxoglutarate <=> 2-Oxobutanoate + L-Glutamate (R10991, EC 2.6.1.42). Catalysed by branched-chain amino acid aminotransferase: ilvE (BDL_1234), ilvE (BDL_5210).
  (S)-2-Aminobutanoate => gamma-L-Glutamyl-L-2-aminobutyrate. ATP + L-Glutamate + (S)-2-Aminobutanoate <=> ADP + Orthophosphate + gamma-L-Glutamyl-L-2-aminobutyrate (R10993, EC 6.3.2.2). Catalysed by glutamate---cysteine ligase: gshA (BDL_1545), gshA (BDL_1845).
  O-Succinyl-L-homoserine => L-Homocysteine. O-Succinyl-L-homoserine + Hydrogen sulfide <=> L-Homocysteine + Succinate (R01288, EC 2.5.1.-). Catalysed by O-succinylhomoserine sulfhydrylase: metZ (BDL_5044).
  L-Cysteine <=> Pyruvate. L-Cysteine + H2O <=> Hydrogen sulfide + Pyruvate + Ammonia (R00782, EC 4.4.1.13). Catalysed by cysteine-S-conjugate beta-lyase: metC.
  Mercaptopyruvate => Pyruvate. Mercaptopyruvate + Thioredoxin <=> Hydrogen sulfide + Pyruvate + Thioredoxin disulfide (R03105, EC 2.8.1.2). Catalysed by thiosulfate/3-mercaptopyruvate sulfurtransferase: BDL_5165.
  D-Cysteine => Pyruvate. D-Cysteine + H2O <=> Hydrogen sulfide + Ammonia + Pyruvate (R01874, EC 4.4.1.15). Catalysed by D-cysteine desulfhydrase: BDL_2830.
  L-Cystine => Thiocysteine. L-Cystine + H2O <=> Pyruvate + Ammonia + Thiocysteine (R02408, EC 4.4.1.13). Catalysed by cysteine-S-conjugate beta-lyase: metC.
  L-Serine => Dehydroalanine. L-Serine <=> Dehydroalanine + H2O (R00590, EC 4.3.1.17). Catalysed by L-serine dehydratase: BDL_2014, BDL_4677.
  O-Phospho-L-serine <=> 3-Phosphonooxypyruvate. O-Phospho-L-serine + 2-Oxoglutarate <=> 3-Phosphonooxypyruvate + L-Glutamate (R04173, EC 2.6.1.52). Catalysed by phosphoserine aminotransferase: serC (BDL_2917), serC (BDL_3325).
  3-Phosphonooxypyruvate <=> 3-Phospho-D-glycerate. 3-Phospho-D-glycerate + NAD+ <=> 3-Phosphonooxypyruvate + NADH + H+ (R01513, EC 1.1.1.95). Catalysed by D-3-phosphoglycerate dehydrogenase / 2-oxoglutarate reductase: BDL_1830, BDL_771.
  1-Aminocyclopropane-1-carboxylate => 2-Oxobutanoate. 1-Aminocyclopropane-1-carboxylate + H2O <=> 2-Oxobutanoate + Ammonia (R00997, EC 3.5.99.7). Catalysed by 1-aminocyclopropane-1-carboxylate deaminase: BDL_4624.
  O-Acetyl-L-serine => S-Sulfo-L-cysteine. O-Acetyl-L-serine + Thiosulfate <=> S-Sulfo-L-cysteine + Acetate (R03132, EC 2.5.1.144). Catalysed by S-sulfo-L-cysteine synthase (O-acetyl-L-serine-dependent): cysM (BDL_2929).
  L-Methionine S-oxide => L-Methionine. L-Methionine + Thioredoxin disulfide + H2O <=> L-Methionine S-oxide + Thioredoxin (R02025, EC 1.8.4.14). Catalysed by L-methionine (R)-S-oxide reductase: BDL_3071.
  (2R)-3-Sulfolactate <=> 3-Sulfopyruvate. (2R)-3-Sulfolactate + NAD+ <=> 3-Sulfopyruvate + NADH + H+ (R07136, EC 1.1.1.37). Catalysed by malate dehydrogenase: mdh (BDL_5076).

## Compounds on the reference map, across all species
S-Adenosyl-L-methionine; S-Adenosyl-L-homocysteine; Pyruvate; L-Alanine; L-Aspartate; Glutathione; Sulfate; L-Serine; L-Methionine; Sulfite; L-Cysteine; 2-Oxobutanoate; L-Homocysteine; 5'-Methylthioadenosine; 3-Phospho-D-glycerate; L-Homoserine; Hydrogen sulfide; Methanethiol; L-Aspartate 4-semialdehyde; L-Cystine; L-Cysteate; 3-Sulfino-L-alanine; D-Cysteine; Mercaptopyruvate; O-Acetyl-L-serine; O-Phospho-L-serine; O-Acetyl-L-homoserine; O-Phospho-L-homoserine; O-Succinyl-L-homoserine; S-Adenosylmethioninamine; 4-Methylthio-2-oxobutanoic acid; 1-Aminocyclopropane-1-carboxylate; L-Homocystine; Thiocysteine; Dehydroalanine; L-Cystathionine; (S)-2-Aminobutanoate; L-Methionine S-oxide; 4-Phospho-L-aspartate; 5-Methylthio-D-ribose; N-Formylmethionine; 3-Phosphonooxypyruvate; S-Inosyl-L-homocysteine; S-Ribosyl-L-homocysteine; S-Methyl-5-thio-D-ribose 1-phosphate; S-Methyl-5-thio-D-ribulose 1-phosphate; Nicotianamine; Aminoacyl-L-methionine; S-Glutathionyl-L-cysteine; 3-Sulfinylpyruvate; 3-Sulfopyruvate; 3-Mercaptolactate; S-Sulfo-L-cysteine; Ethylene; 3-(Methylthio)propanoate; Sulfur dioxide; 1-Deoxy-D-xylulose 5-phosphate; HSO3-; (S)-3-Sulfolactate; (2R)-3-Sulfolactate; 1,2-Dihydroxy-5-(methylthio)pent-1-en-3-one; 2,3-Diketo-5-methylthiopentyl-1-phosphate; 2-Hydroxy-3-keto-5-methylthiopentenyl-1-phosphate; N-Acyl-L-homoserine lactone; 5'-S-Methyl-5'-thioinosine; gamma-L-Glutamyl-L-2-aminobutyrate; Ophthalmate; S-Methyl-1-thio-D-xylulose 5-phosphate

The pathway described above: Cysteine and methionine metabolism - Burkholderia pseudomallei MSHR305
KEGG pathway bpse00270
Class: Metabolism > Amino acid metabolism

Cysteine and methionine are sulfur-containing amino acids. Cysteine is synthesized from serine through different pathways in different organism groups. In bacteria and plants, cysteine is converted from serine (via acetylserine) by transfer of hydrogen sulfide. In animals, methionine-derived homocysteine is used as sulfur source and its condensation product with serine (cystathionine) is converted to cysteine. Cysteine is metabolized to pyruvate in multiple routes. Methionine is an essential amino acid, which animals cannot synthesize. In bacteria and plants, methionine is synthesized from aspartate. S-Adenosylmethionine (SAM), synthesized from methionine and ATP, is a methyl group donor in many important transfer reactions including DNA methylation for regulation of gene expression. SAM may also be used to regenerate methionine in the methionine salvage pathway.

## Related pathways
  Glycolysis / Gluconeogenesis; Alanine, aspartate and glutamate metabolism; Glycine, serine and threonine metabolism; Valine, leucine and isoleucine biosynthesis; Taurine and hypotaurine metabolism; Glutathione metabolism; Pyruvate metabolism; Propanoate metabolism; Pantothenate and CoA biosynthesis; Terpenoid backbone biosynthesis; Sulfur metabolism
